# Cardiolipin Biosynthesis CL(14:0/a-15:0/23:0/a-25:0) (SMP0299696)

Organism: Mus musculus
Category: Metabolite Pathway / Metabolic

## Description
Cardiolipin (CL) is an important component of the inner mitochondrial membrane where it constitutes about 20% of the total lipid composition. It is essential for the optimal function of numerous enzymes that are involved in mitochondrial energy metabolism (Wikipedia). Cardiolipin biosynthesis occurs mainly in the mitochondria, but there also exists an alternative synthesis route for CDP-diacylglycerol that takes place in the endoplasmic reticulum. This second route may supplement this pathway. All membrane-localized enzymes are coloured dark green in the image. First, dihydroxyacetone phosphate (or glycerone phosphate) from glycolysis is used by the cytosolic enzyme glycerol-3-phosphate dehydrogenase [NAD(+)] to synthesize sn-glycerol 3-phosphate. Second, the mitochondrial outer membrane enzyme glycerol-3-phosphate acyltransferase esterifies an acyl-group to the sn-1 position of sn-glycerol 3-phosphate to form 1-acyl-sn-glycerol 3-phosphate (lysophosphatidic acid or LPA). Third, the enzyme 1-acyl-sn-glycerol-3-phosphate acyltransferase converts LPA into phosphatidic acid (PA or 1,2-diacyl-sn-glycerol 3-phosphate) by esterifying an acyl-group to the sn-2 position of the glycerol backbone. PA is then transferred to the inner mitochondrial membrane to continue cardiolipin synthesis. Fourth, magnesium-dependent phosphatidate cytidylyltransferase catalyzes the conversion of PA into CDP-diacylglycerol. Fifth, CDP-diacylglycerol--glycerol-3-phosphate 3-phosphatidyltransferase synthesizes phosphatidylglycerophosphate (PGP). Sixth, phosphatidylglycerophosphatase and protein-tyrosine phosphatase dephosphorylates PGP to form phosphatidylglycerol (PG). Last, cardiolipin synthase catalyzes the synthesis of cardiolipin by transferring a phosphatidyl group from a second CDP-diacylglycerol to PG. It requires a divalent metal cation cofactor.

## Reactions among these elements
1. Dihydroxyacetone phosphate + NADH => Glycerol 3-phosphate + NAD; catalysed by Glycerol-3-phosphate dehydrogenase [NAD(+)], cytoplasmic (Gpd1)
2. CDP-DG(14:0/18:1(9Z)) + Glycerol 3-phosphate => PGP(14:0/18:1(9Z)) + Cytidine monophosphate; catalysed by CDP-diacylglycerol--glycerol-3-phosphate 3-phosphatidyltransferase, mitochondrial
3. Tetradecanoyl-CoA  + Glycerol 3-phosphate => Coenzyme A + LysoPA(14:0/0:0); catalysed by Glycerol-3-phosphate acyltransferase (Gpam), glycerol-3-phosphate acyltransferase
4. LysoPA(14:0/0:0) + Oleoyl-CoA => Coenzyme A + PA(14:0/18:1(9Z)); catalysed by 1-Acyl-sn-glycerol-3-phosphate acyltransferase epsilon

## Proteins
Glycerol-3-phosphate dehydrogenase [NAD(+)], cytoplasmic (Gpd1, P13707); Glycerol-3-phosphate dehydrogenase [NAD(+)], cytoplasmic (Gpd1, Q5DTS5); 1-Acyl-sn-glycerol-3-phosphate acyltransferase epsilon (Agpat5, Q9D1E8); 1-acyl-sn-glycerol-3-phosphate acyltransferase epsilon (Agpat5, Q8CGN6); Phosphatidate cytidylyltransferase 2 (Cds2, Q99L43); Phosphatidate cytidylyltransferase 2 (Cds2, Q6NSU1); CDP-diacylglycerol--glycerol-3-phosphate 3-phosphatidyltransferase, mitochondrial (Pgs1, Q8BHF7); CDP-diacylglycerol--glycerol-3-phosphate 3-phosphatidyltransferase, mitochondrial (Pgs1, Q8R4R7); Phosphatidylglycerophosphatase and protein-tyrosine phosphatase 1 (Ptpmt1, Q66GT5); Phosphatidylglycerophosphatase and protein-tyrosine phosphatase 1 (Ptpmt1, Q9D622); Glycerol-3-phosphate acyltransferase; Cardiolipin synthase

## Genes in the diagram
Gpam, Crls1

## Metabolites
CDP-DG(14:0/18:1(9Z)); Coenzyme A; Cytidine monophosphate; Cytidine triphosphate; Dihydroxyacetone phosphate; Glycerol 3-phosphate; Hydrogen Ion; LysoPA(14:0/0:0); NAD; NADH; Oleoyl-CoA; PA(14:0/18:1(9Z)); PG(16:0/16:0); PGP(14:0/18:1(9Z)); Phosphate; Pyrophosphate; Tetradecanoyl-CoA ; Water

## References
PMID 3027100, PMID 3755721, PMID 3015943, PMID 1721057, PMID 16682971, PMID 16141072